Citrate cycle (TCA cycle) in Gordonibacter pamelaeae
Subsystem of 471189.9 (emmamglass/ProbioticsAndWomensHealth), a genome-scale metabolic model of Gordonibacter pamelaeae. It holds 10 reactions and 16 genes.
The model file names no subsystems; reactions are grouped by the subsystem or pathway that their identifiers have in BiGG, VMH, KEGG or MetaCyc, so a group may be only a fragment of its pathway.
Identifiers like gpa:GPA_31300 are KEGG genes, often of other species, which seem to stand in for this genome's matching genes.

reaction | equation | compartment | EC | gene rule | PMID
Malate Dehydrogenase (Nad) | L-Malate + NAD <-> Oxaloacetate + NADH + H+ | cytosol | 1.1.1.299, 1.1.1.37 | gpa:GPA_31300 | -
Citrate Synthase | H2O + Acetyl-CoA + Oxaloacetate -> Citrate + CoA + H+ | cytosol | 2.3.3.1, 2.3.3.16, 2.3.3.3 | gpa:GPA_12090 | -
Aconitate Hydratase | Citrate <-> H2O + cis-Aconitate | cytosol | 4.2.1.3, 4.2.1.4 | gpa:GPA_30180 | -
Aconitate Hydratase, Cytoplasmic, Putative / Citrate Hydro-Lyase/Aconitase, Putative | H2O + cis-Aconitate <-> Isocitrate | cytosol | 4.2.1.3 | gpa:GPA_30180 | -
Isocitrate:Nadp+ Oxidoreductase | Isocitrate + NADP <-> NADPH + H+ + Oxalosuccinate | cytosol | 1.1.1.42 | gpa:GPA_30360 | -
IDH (ambiguous) | Oxalosuccinate + H+ -> CO2 + 2-Oxoglutarate | cytosol | 1.1.1.42, 4.1.1.- | gpa:GPA_30360 | -
Complex_II | Q + Succinate <-> Fumarate + QH2 | cytosol | 1.3.5.1 | caba:SBC2_75270 or ele:Elen_1395 or tped:TPE_2237 or gtl:EP073_10910 or eyy:EGYY_08100 or ddt:AAY81_00265 or gpa:GPA_16210 or ele:Elen_0172 or ele:Elen_0977 | -
Fumarate Hydratase | L-Malate <-> H2O + Fumarate | cytosol | 4.2.1.2 | ele:Elen_1144 or ele:Elen_1143 | -
G-STK | CoA + Succinate + GTP <-> Phosphate + GDP + Succinyl-CoA | cytosol | 6.2.1.4 | - | -
2-oxoacid dehydrogenase family protein | Succinyl-CoA + Dihydrolipoamide-E <-> S-Succinyldihydrolipoamide-E + CoA | cytosol | 2.3.1.61 | spkc:KC8_18005 | -